One subsystem of blankName (saracardoso/Metabolic_Models), a genome-scale metabolic model of Homo sapiens: 455 reactions and 65 genes (part 1 of 3).

1. Transport into the Mitochondria (Carnitine)
   ocosatetraenoylcarnitine [cytosol] ⇌ ocosatetraenoylcarnitine [mitochondria]
   Genes: SLC25A20

2. Aldehyde Dehydrogenase (Pristanal, NAD)
   H2O + NAD+ + 2(S)-pristanal → 2 H+ + NADH + pristanic acid  (cytosol)
   Genes: ALDH3A2
   Evidence: PMID 11591435, 8528251

3. Fatty-Acid- Coenzyme A Ligase, EC 6.2.1.3
   ATP + CoA + pristanic acid → AMP + PPi + Pristanoyl Coenzyme A  (cytosol)
   Genes: SLC27A2
   Evidence: PMID 11591435

4. Transport into the Mitochondria (Carnitine)
   eicosanoylcarnitine [cytosol] ⇌ eicosanoylcarnitine [mitochondria]
   Genes: SLC25A20

5. C160 Transport into the Mitochondria
   L-palmitoylcarnitine [cytosol] ⇌ L-palmitoylcarnitine [mitochondria]
   Genes: SLC25A20
   Evidence: PMID 14598172

6. C161 Transport into the Mitochondria, EC 2.3.1.21
   palmitoleoyl-carnitine [cytosol] ⇌ palmitoleoyl-carnitine [mitochondria]
   Genes: SLC25A20

7. C180 Transport into the Mitochondria
   stearoylcarnitine [cytosol] ⇌ stearoylcarnitine [mitochondria]
   Genes: SLC25A20
   Evidence: PMID 14598172

8. Arachidonic Acid Transport into the Mitochondria
   arachidonyl-carnitine [cytosol] ⇌ arachidonyl-carnitine [mitochondria]
   Genes: SLC25A20
   Evidence: PMID 14598172

9. C226 Transport into the Mitochondria
   docosahexaenoylcarnitine [cytosol] ⇌ docosahexaenoylcarnitine [mitochondria]
   Evidence: PMID 14598172

10. Transport into the Mitochondria (Carnitine)
   (7Z,10Z,13Z,16Z,19Z)-docosapentaenoylcarnitine [cytosol] ⇌ (7Z,10Z,13Z,16Z,19Z)-docosapentaenoylcarnitine [mitochondria]
   Genes: SLC25A20

11. Transport into the Mitochondria (Carnitine), EC 3.5.4.12
   (4Z,7Z,10Z,13Z,16Z)-docosapentaenoylcarnitine [cytosol] ⇌ (4Z,7Z,10Z,13Z,16Z)-docosapentaenoylcarnitine [mitochondria]
   Genes: SLC25A20

12. Transport into the Mitochondria (Carnitine)
   eicosatrienoylcarnitine [cytosol] ⇌ eicosatrienoylcarnitine [mitochondria]
   Genes: SLC25A20

13. Transport of 2, 6 Dimethylheptanoyl Carnitine, Mitochondrial, EC 2.5.1.1
   2,6-dimethylheptanoyl-carnitine [cytosol] → 2,6-dimethylheptanoyl-carnitine [mitochondria] Closed in the default model.

14. 4, 8 Dimethylnonanoyl Carnitine Transport, Mitochondrial, EC 2.3.1.21
   4,8-dimethylnonanoylcarnitine [cytosol] → 4,8-dimethylnonanoylcarnitine [mitochondria]
   Evidence: PMID 9299016, 9819701 Closed in the default model.

15. Transport of 8Z,11Z,14Z,17Z-Eicosatetraenoylcarnitine, Mitochondrial
   (8Z,11Z,14Z,17Z)-eicosatetraenoylcarnitine [cytosol] ⇌ (8Z,11Z,14Z,17Z)-eicosatetraenoylcarnitine [mitochondria]
   Genes: SLC25A20

16. Fatty-Acid- Coenzyme A Ligase, EC 6.2.1.3
   ATP + CoA + elaidate ⇌ (2E)-octadecenoyl-CoA + AMP + PPi  (cytosol)
   Genes: ACSL1
   Evidence: PMID 15292367

17. Carnitine O-Palmitoyltransferase, EC 2.3.1.21
   (2E)-octadecenoyl-CoA + L-carnitine → (9E)-octadecenoylcarnitine + CoA  (cytosol)
   Genes: CPT1A or CPT1C or CPT1B Closed in the default model.

18. Transport of (9E)-Octadecenoylcarnitine, Mitochondrial, EC 2.3.1.21
   (9E)-octadecenoylcarnitine [cytosol] ⇌ (9E)-octadecenoylcarnitine [mitochondria]
   Genes: SLC25A20

19. Carnitine Transferase, EC 2.6.1.1
   (9E)-octadecenoylcarnitine + CoA ⇌ (2E)-octadecenoyl-CoA + L-carnitine  (mitochondria)
   Genes: CPT2

20. Beta Oxidation Fatty Acid, EC 4.2.1.74
   (2E)-octadecenoyl-CoA + 5 CoA + 4 FAD + 5 H2O + 5 NAD+ → 5 acetyl-CoA + 4 FADH2 + 5 H+ + 5 NADH + octanoyl-CoA  (mitochondria)
   Genes: ACADM or ACADS

21. Acetyl Coenzyme A C-Acyltransferase, EC 2.3.1.16
   CoA + 3-Oxo-Cis-8-Tetradecenoyl Coenzyme A ⇌ acetyl-CoA + Cis-6-Dodecenoyl Coenzyme A  (mitochondria)
   Genes: HADHA or HADHB or ACAA2
   Evidence: PMID 10407780, 7775433

22. Acyl Coenzyme A Oxidase, EC 1.3.3.6
   O2 + Cis-6-Dodecenoyl Coenzyme A → H2O2 + trans,cis-lauro-2,6-dienoyl-CoA  (mitochondria)
   Genes: ACOX1
   Evidence: PMID 11356164, 7775433

23. Beta Oxidation of Med/Long Chain Fatty Acid, EC 1.3.99.3
   3 CoA + 3 FAD + 3 H2O + 3 NAD+ + octanoyl-CoA → 4 acetyl-CoA + 3 FADH2 + 3 H+ + 3 NADH  (mitochondria)
   Genes: ACADM or ACADS
   Evidence: PMID 2565344, 3035565

24. Trans-Oct-2-Enoyl Coenzyme A Reductase, EC 1.3.1.38
   NADP+ + octanoyl-CoA → (2E)-octenoyl-CoA + H+ + NADPH  (mitochondria)
   Genes: PECR or MECR
   Evidence: PMID 12654921 Closed in the default model.

25. Acyl-CoA Oxidase, EC 1.3.3.6
   octanoyl-CoA + ubiquinone → (2E)-octenoyl-CoA + ubiquinol  (mitochondria)
   Genes: ACOX3 or ACOX1
   Evidence: PMID 17603022, 1774065, 3597357, 6240978, 7876265

26. Fatty Acid Beta Oxidation (C8->C6), Mitochondrial
   CoA + FAD + H2O + NAD+ + octanoyl-CoA → acetyl-CoA + FADH2 + H+ + hexanoyl-CoA + NADH  (mitochondria)
   Genes: ACADM and ECHS1 and HADH and ACAA2
   Evidence: PMID 20195903, 20490924, 17143551

27. Acyl-CoA Oxidase, EC 1.3.3.6
   hexanoyl-CoA + ubiquinone → (2E)-hexenoyl-CoA + ubiquinol  (mitochondria)
   Genes: ACOX3 or ACOX1
   Evidence: PMID 17603022, 1774065, 3597357, 6240978, 7876265

28. Trans-Hex-2-Enoyl Coenzyme A Reductase, EC 1.3.1.38
   (2E)-hexenoyl-CoA + H+ + NADPH → hexanoyl-CoA + NADP+  (mitochondria)
   Genes: PECR or MECR
   Evidence: PMID 12654921 Closed in the default model.

29. Fatty Acid Beta Oxidation (C6->C4), Mitochondrial
   CoA + FAD + H2O + hexanoyl-CoA + NAD+ → acetyl-CoA + butyryl-CoA + FADH2 + H+ + NADH  (mitochondria)
   Genes: ACADM and ECHS1 and HADH and ACAA2
   Evidence: PMID 20195903, 20490924, 17143551

30. Fatty Acid Beta Oxidation (C4->C2), Mitochondrial
   butyryl-CoA + CoA + FAD + H2O + NAD+ → 2 acetyl-CoA + FADH2 + H+ + NADH  (mitochondria)
   Genes: ACADS and ECHS1 and HADH and ACAA2
   Evidence: PMID 20195903, 20490924, 17143551

31. Acyl-Coenzyme A Hydrolase, Mitochondrial
   H2O + hexanoyl-CoA → CoA + H+ + Hexanoate (N-C6:0)  (mitochondria) Closed in the default model.

32. Fatty Acid Beta Oxidation (C6:1->C4:0), Mitochondrial
   (2E)-hexenoyl-CoA + CoA + H2O + NAD+ → acetyl-CoA + butyryl-CoA + H+ + NADH  (mitochondria)
   Genes: ECHS1 and HADH and ACAA2
   Evidence: PMID 20195903, 20490924, 17143551

33. C161 Transport into the Mitochondria, EC 2.3.1.21
   CoA + hexadecenoylcarnitine(9) ⇌ (2E)-hexadecenoyl-CoA + L-carnitine  (mitochondria)
   Genes: CPT2

34. Beta Oxidation Fatty Acid, EC 4.2.1.74
   (2E)-hexadecenoyl-CoA + 4 CoA + 3 FAD + 4 H2O + 4 NAD+ → 4 acetyl-CoA + 3 FADH2 + 4 H+ + 4 NADH + octanoyl-CoA  (mitochondria)
   Genes: ACADM or ACADS

35. Transport of Octadecenoyl Coenzyme A into Mitochondrial Matrix, EC 2.3.1.21
   CoA + octadecenoylcarnitine(5) ⇌ L-carnitine + oleoyl-CoA  (mitochondria)
   Genes: CPT2
   Evidence: PMID 1528846, 1988962

36. Carnitine Transferase
   CoA + Alpha-Linolenyl Carnitine ⇌ L-carnitine + linolenoyl-CoA  (mitochondria)
   Genes: CPT2

37. Carnitine Transferase
   CoA + (9Z,12Z,15Z,18Z,21Z)-tetracosapentaenoylcarnitine ⇌ L-carnitine + (9Z,12Z,15Z,18Z,21Z)-tetracosapentaenoyl-CoA  (mitochondria)
   Genes: CPT2

38. Carnitine Transferase
   CoA + (6Z,9Z,12Z,15Z,18Z)-tetracosapentaenoylcarnitine ⇌ L-carnitine + (6Z,9Z,12Z,15Z,18Z)-tetracosapentaenoyl-CoA  (mitochondria)
   Genes: CPT2

39. Carnitine Transferase, EC 3.6.1.15
   CoA + (9Z,12Z,15Z,18Z)-tetracosatetraenoylcarnitine ⇌ L-carnitine + (9Z,12Z,15Z,18Z)-tetracosatetraenoyl-CoA  (mitochondria)
   Genes: CPT2

40. Active Transport
   L-carnitine [mitochondria] + propanoyl-CoA [cytosol] ⇌ L-carnitine [cytosol] + propanoyl-CoA [mitochondria]
   Evidence: PMID 12133002, 4475632, 5810070

41. Carnitine O-Palmitoyltransferase, EC 2.3.1.21
   L-carnitine + (2E)-hexadecenoyl-CoA → CoA + hexadecenoylcarnitine(9)  (cytosol)
   Genes: CPT1A or CPT1C or CPT1B Closed in the default model.

42. C161 Transport into the Mitochondria, EC 2.3.1.21
   hexadecenoylcarnitine(9) [cytosol] ⇌ hexadecenoylcarnitine(9) [mitochondria]
   Genes: SLC25A20

43. Transport of Octadecenoyl Coenzyme A into Mitochondrial Matrix, EC 2.3.1.21
   L-carnitine + oleoyl-CoA → CoA + octadecenoylcarnitine(5)  (cytosol)
   Genes: CPT1A or CPT1C or CPT1B
   Evidence: PMID 1988962 Closed in the default model.

44. C181 Transport into the Mitochondria, EC 2.3.1.21
   octadecenoylcarnitine(5) [cytosol] ⇌ octadecenoylcarnitine(5) [mitochondria]
   Genes: SLC25A20
   Evidence: PMID 14598172

45. Carnitine Octadecenoyl Transferase
   CoA + octadecenoylcarnitine(5) → L-carnitine + oleoyl-CoA  (cytosol)
   Evidence: PMID 21749716 Closed in the default model.

46. Carnitine O-Palmitoyltransferase, EC 2.3.1.21
   L-carnitine + linolenoyl-CoA ⇌ CoA + Alpha-Linolenyl Carnitine  (cytosol)
   Genes: CPT1A or CPT1C or CPT1B

47. Transport into the Mitochondria (Carnitine)
   Alpha-Linolenyl Carnitine [cytosol] ⇌ Alpha-Linolenyl Carnitine [mitochondria]
   Genes: SLC25A20

48. Production of Decanoylcarnitine
   decanoyl-CoA + L-carnitine ⇌ CoA + Decanoyl Carnitine  (cytosol)
   Genes: CPT1A or CPT1C or CPT1B
   Evidence: PMID 18767270, 18075239

49. Transport of Decanoyl Carnitine into Extra Cellular Space
   Decanoyl Carnitine [cytosol] → Decanoyl Carnitine [extracellular]
   Evidence: PMID 19720082 Closed in the default model.

50. Production of Sebacoylcarnitine
   L-carnitine + Sebacoyl Coenzyme A → CoA + Sebacoyl Carnitine  (cytosol)
   Genes: CPT1A or CPT1C or CPT1B
   Evidence: PMID 20173117 Closed in the default model.

51. Transport of Sebacoyl Carnitine into Cytosol
   Sebacoyl Carnitine [peroxisome] ⇌ Sebacoyl Carnitine [cytosol]
   Genes: SLC25A20
   Evidence: PMID 18264800

52. Transport of Sebacoyl Carnitine into Extra Cellular Space
   Sebacoyl Carnitine [cytosol] → Sebacoyl Carnitine [extracellular]
   Evidence: PMID 6959231, 3119938 Closed in the default model.

53. Production of 3-Ohdecanoylcarnitinec
   L-carnitine + (S)-hydroxydecanoyl-CoA ⇌ CoA + 3-Hydroxydecanoylcarnitine  (cytosol)
   Genes: CPT1A or CPT1C or CPT1B
   Evidence: PMID 10657396, 15794660

54. Transport of 3-Hydroxydecanoyl Carnitine into Extra Cellular Space
   3-Hydroxydecanoylcarnitine [cytosol] → 3-Hydroxydecanoylcarnitine [extracellular]
   Evidence: PMID 19720082 Closed in the default model.

55. Production of Dodecanoylcarnitine
   lauroyl-CoA + L-carnitine → CoA + Lauroyl Carnitine  (cytosol)
   Genes: CPT1A or CPT1C or CPT1B
   Evidence: PMID 12828998, 9498103, 3955080 Closed in the default model.

56. Transport of Lauroyl Carnitine into Extra Cellular Space
   Lauroyl Carnitine [cytosol] → Lauroyl Carnitine [extracellular]
   Evidence: PMID 21463612, 12828998, 9498103, 20026021 Closed in the default model.

57. Production of 3-Ohdodecanoylcarnitinec
   L-carnitine + (S)-3-hydroxydodecanoyl-CoA ⇌ CoA + 3-Hydroxydodecanoylcarnitine  (cytosol)
   Genes: CPT1A or CPT1C or CPT1B
   Evidence: PMID 10657396, 15794660

58. Transport of 3-Hydroxydodecanoyl Carnitine into Extra Cellular Space
   3-Hydroxydodecanoylcarnitine [cytosol] → 3-Hydroxydodecanoylcarnitine [extracellular]
   Evidence: PMID 15535801 Closed in the default model.

59. Production of Myristoylcarnitine
   L-carnitine + myristoyl-CoA → CoA + tetradecanoylcarnitine  (cytosol)
   Genes: CPT1A or CPT1C or CPT1B
   Evidence: PMID 19137688, 15653102, 12403251 Closed in the default model.

60. Production of 3-Hydroxytetradecenoyl Carnitine
   L-carnitine + 3-Hydroxy Tetradecenoyl-7 Coenzyme A ⇌ CoA + 3-Hydroxy Tetradecenoyl-7-Carnitine  (cytosol)
   Genes: CPT1A or CPT1C or CPT1B
   Evidence: PMID 21281499

61. Excretion of 3-Hydroxy Tetradecenoyl-7-Carnitine
   3-Hydroxy Tetradecenoyl-7-Carnitine [cytosol] → 3-Hydroxy Tetradecenoyl-7-Carnitine [extracellular]
   Evidence: PMID 21281499 Closed in the default model.

62. Production of Tetradecadienoylcarnitine
   L-carnitine + Tetradecadienoyl Coenzyme A → CoA + Tetradecadienoyl Carnitine  (cytosol)
   Genes: CPT1A or CPT1C or CPT1B
   Evidence: PMID 11433098 Closed in the default model.

63. Transport of Tetradecadienoyl Carnitine into Extra Cellular Space
   Tetradecadienoyl Carnitine [cytosol] → Tetradecadienoyl Carnitine [extracellular]
   Evidence: PMID 19720082 Closed in the default model.

64. Production of 3-Hydroxytetradeca Dienoyl Carnitine
   L-carnitine + 3-Hydroxy Trans5,8Tetradecadienoyl Coenzyme A ⇌ CoA + 3-Hydroxy Trans5,8Tetradecadienoyl Carnitine  (cytosol)
   Genes: CPT1A or CPT1C or CPT1B
   Evidence: PMID 21281499

65. Excretion of 3-Hydroxy Trans5,8Tetradecadienoyl Carnitine
   3-Hydroxy Trans5,8Tetradecadienoyl Carnitine [cytosol] → 3-Hydroxy Trans5,8Tetradecadienoyl Carnitine [extracellular]
   Evidence: PMID 21281499 Closed in the default model.

66. Production of 3-Hydroxytetradecanoylcarnitine
   L-carnitine + (S)-3-hydroxytetradecanoyl-CoA ⇌ CoA + 3-Hydroxy-Tetradecanoyl Carnitine  (cytosol)
   Genes: CPT1A or CPT1C or CPT1B
   Evidence: PMID 15896654

67. Transport of 3-Hydroxy-Tetradecanoyl Carnitine into Extra Cellular Space
   3-Hydroxy-Tetradecanoyl Carnitine [cytosol] → 3-Hydroxy-Tetradecanoyl Carnitine [extracellular]
   Evidence: PMID 20583174 Closed in the default model.

68. Production of 3-Hydroxyhexadecenoylcarnitine
   L-carnitine + 3-Hydroxyhexadecenoyl Coenzyme A ⇌ CoA + 3-Hydroxyhexadecenoylcarnitine  (cytosol)
   Genes: CPT1A or CPT1C or CPT1B
   Evidence: PMID 15794660

69. Transport of 3-Hydroxyhexadecenoyl Carnitine into Extra Cellular Space
   3-Hydroxyhexadecenoylcarnitine [cytosol] → 3-Hydroxyhexadecenoylcarnitine [extracellular]
   Evidence: PMID 19720082 Closed in the default model.

70. Production of 3-Hydroxy Hexadecadienoyl Carnitine
   L-carnitine + 3-Hydroxy Trans7,10-Hexadecadienoyl Coenzyme A ⇌ CoA + 3-Hydroxy Trans7,10-Hexadecadienoyl Carnitine  (cytosol)
   Genes: CPT1A or CPT1C or CPT1B
   Evidence: PMID 21281499

71. Excretion of 3-Hydroxy Trans7,10-Hexadecadienoyl Carnitine
   3-Hydroxy Trans7,10-Hexadecadienoyl Carnitine [cytosol] → 3-Hydroxy Trans7,10-Hexadecadienoyl Carnitine [extracellular]
   Evidence: PMID 21281499 Closed in the default model.

72. Production of Hexadecanedioylcarnitine
   L-carnitine + Hexadecanedioyl Coenzyme A ⇌ CoA + Hexadecanedioic Acid Mono-L-Carnitine Ester  (cytosol)
   Genes: CPT1A or CPT1C or CPT1B
   Evidence: PMID 20173117

73. Transport of Hexadecanedioic Acid Mono-L-Carnitine Ester into Extra Cellular Space
   Hexadecanedioic Acid Mono-L-Carnitine Ester [cytosol] → Hexadecanedioic Acid Mono-L-Carnitine Ester [extracellular]
   Evidence: PMID 2064600 Closed in the default model.

74. Production of 3-Hydroxyhexadecanoylcarnitinec
   L-carnitine + 3-Hydroxyhexadecanoyl Coenzyme A ⇌ CoA + 3-Hydroxyhexadecanoylcarnitine  (cytosol)
   Genes: CPT1A or CPT1C or CPT1B
   Evidence: PMID 15794660

75. Transport of 3-Hydroxyhexadecanoyl Carnitine into Extra Cellular Space
   3-Hydroxyhexadecanoylcarnitine [cytosol] → 3-Hydroxyhexadecanoylcarnitine [extracellular]
   Evidence: PMID 19720082 Closed in the default model.

76. Production of 3-Hydroxyoctadecadienoylcarnitine
   L-carnitine + 3-Hydroxyoctadecadienoyl Coenzyme A ⇌ CoA + 3-Hydroxyoctadecadienoylcarnitine  (cytosol)
   Genes: CPT1A or CPT1C or CPT1B
   Evidence: PMID 15794660

77. Transport of 3-Hydroxyoctadecadienoyl Carnitine into Extra Cellular Space
   3-Hydroxyoctadecadienoylcarnitine [cytosol] → 3-Hydroxyoctadecadienoylcarnitine [extracellular] Closed in the default model.

78. Production of 3-Hydroxyoctadecanoylcarnitine
   L-carnitine + (S)-3-Hydroxyoctadecanoyl Coenzyme A ⇌ CoA + 3-Hydroxyoctadecanoyl Carnitine  (cytosol)
   Genes: CPT1A or CPT1C or CPT1B
   Evidence: PMID 7977144

79. Transport of 3-Hydroxyoctadecanoyl Carnitine into Extra Cellular Space
   3-Hydroxyoctadecanoyl Carnitine [cytosol] → 3-Hydroxyoctadecanoyl Carnitine [extracellular]
   Evidence: PMID 19720082 Closed in the default model.

80. Production of 3-Hydroxybytyryl Carnitinec
   L-carnitine + (R)-3-hydroxybutanoyl-CoA ⇌ CoA + 3-Hydroxy Butyryl Carnitine  (cytosol)
   Genes: CPT1A or CPT1C or CPT1B
   Evidence: PMID 17442642

81. Transport of 3-Hydroxy Butyryl Carnitine into Extra Cellular Space
   3-Hydroxy Butyryl Carnitine [cytosol] → 3-Hydroxy Butyryl Carnitine [extracellular]
   Evidence: PMID 20157782, 17347912, 11489939 Closed in the default model.

82. Production of Isovalerylcarnitine
   L-carnitine + isovaleryl-CoA ⇌ CoA + Isovaleryl Carnitine  (cytosol)
   Genes: CPT1A or CPT1C or CPT1B
   Evidence: PMID 20807522, 20591710

83. Transport of Isovaleryl Carnitine into the Extra Cellular Space
   Isovaleryl Carnitine [cytosol] → Isovaleryl Carnitine [extracellular]
   Evidence: PMID 19720082 Closed in the default model.

84. Production of Tiglylcarnitine
   L-carnitine + tiglyl-CoA ⇌ CoA + Tiglyl Carnitine  (cytosol)
   Genes: CPT1A or CPT1C or CPT1B
   Evidence: PMID 8930414, 14518824

85. Transport of Tiglyl Carnitine into the Extra Cellular Fluid
   Tiglyl Carnitine [cytosol] → Tiglyl Carnitine [extracellular]
   Evidence: PMID 20157782 Closed in the default model.

86. Production of Hexanoylcarnitine
   hexanoyl-CoA + L-carnitine → CoA + Hexanoyl Carnitine  (cytosol)
   Genes: CPT1A or CPT1C or CPT1B
   Evidence: PMID 8214594, 8496747, 8491807 Closed in the default model.

87. Transport of Hexanoyl Carnitine into the Extra Cellular Fluid
   Hexanoyl Carnitine [cytosol] → Hexanoyl Carnitine [extracellular]
   Evidence: PMID 19720082 Closed in the default model.

88. Production of Adipoylcarnitine
   L-carnitine + Adipoyl Coenzyme A → CoA + Adipoyl Carnitine  (cytosol)
   Genes: CPT1A or CPT1C or CPT1B Closed in the default model.

89. Transport of Adipoyl Carnitine into Cytosol
   Adipoyl Carnitine [peroxisome] ⇌ Adipoyl Carnitine [cytosol]
   Genes: SLC25A20
   Evidence: PMID 18264800

90. Transport of Adipoyl Carnitine into the Extra Cellular Fluid
   Adipoyl Carnitine [cytosol] → Adipoyl Carnitine [extracellular]
   Evidence: PMID 19720082 Closed in the default model.

91. Production of Suberylcarnitine
   L-carnitine + Suberyl Coenzyme A → CoA + Suberyl Carnitine  (cytosol)
   Genes: CPT1A or CPT1C or CPT1B Closed in the default model.

92. Transport of Suberyl Carnitine into the Extra Cellular Space
   Suberyl Carnitine [cytosol] → Suberyl Carnitine [extracellular]
   Evidence: PMID 6959231 Closed in the default model.

93. Transport of Suberyl Carnitine into Cytosol
   Suberyl Carnitine [peroxisome] ⇌ Suberyl Carnitine [cytosol]
   Genes: SLC25A20
   Evidence: PMID 18264800

94. Formation of Dodecanedioyl Carnitine
   L-carnitine + Dodecanedioyl Coenzyme A → CoA + Dodecanedioyl Carnitine  (cytosol)
   Genes: CPT1A or CPT1C or CPT1B
   Evidence: PMID 16146704 Closed in the default model.

95. Excretion of Dodecanedioyl Carnitine
   Dodecanedioyl Carnitine [cytosol] → Dodecanedioyl Carnitine [extracellular]
   Evidence: PMID 16146704 Closed in the default model.

96. Transport of Dodecanedioyl Carnitine into Cytosol
   Dodecanedioyl Carnitine [peroxisome] ⇌ Dodecanedioyl Carnitine [cytosol]
   Genes: SLC25A20
   Evidence: PMID 18264800

97. Malonylcoa->Malonylcarnitine
   L-carnitine + malonyl-CoA ⇌ CoA + Malonyl Carnitine  (cytosol)
   Genes: CPT1A or CPT1C or CPT1B
   Evidence: PMID 12651823, 18192268

98. Transport of Malonyl Carnitine into Extra Cellular Space
   Malonyl Carnitine [cytosol] → Malonyl Carnitine [extracellular]
   Evidence: PMID 19720082 Closed in the default model.

99. Succ->C4Dcc
   L-carnitine + succinyl-CoA ⇌ CoA + Succinyl Carnitine  (cytosol)
   Genes: CPT1A or CPT1C or CPT1B
   Evidence: PMID 15060085

100. Transport of Succinyl Carnitine into Cytosol
   Succinyl Carnitine [peroxisome] ⇌ Succinyl Carnitine [cytosol]
   Genes: SLC25A20
   Evidence: PMID 18264800

101. Transport of Succinyl Carnitine into the Extra Cellular Space
   Succinyl Carnitine [cytosol] → Succinyl Carnitine [extracellular]
   Evidence: PMID 9266369 Closed in the default model.

102. Production of Glutaryl Carnitine
   H+ + L-carnitine + glutaryl-CoA ⇌ CoA + Glutaryl Carnitine  (cytosol)
   Genes: CPT1A or CPT1C or CPT1B
   Evidence: PMID 16602100

103. Transport of Glutaryl Carnitine into the Extra Cellular Fluid
   Glutaryl Carnitine [cytosol] → Glutaryl Carnitine [extracellular]
   Evidence: PMID 19720082 Closed in the default model.

104. (3-Hydroxyisovalerylcoa->3-Hydroxyisovalerylcarnitine)
   L-carnitine + 3-Hydroxyisovaleryl Coenzyme A ⇌ CoA + 3-Hydroxy-Isovaleryl Carnitine  (cytosol)
   Genes: CPT1A or CPT1C or CPT1B
   Evidence: PMID 8582058

105. Transport of 3-Hydroxy-Isovaleryl Carnitine into Extra Cellular Space
   3-Hydroxy-Isovaleryl Carnitine [cytosol] → 3-Hydroxy-Isovaleryl Carnitine [extracellular]
   Evidence: PMID 19720082 Closed in the default model.

106. Transport of 11-Octadecenoyl Carnitine into the Mitochondrial Matrix
   L-carnitine + 11-Octadecenoyl Coenzyme A ⇌ CoA + 11-Octadecenoyl Carnitine  (cytosol)
   Genes: CPT1A or CPT1C or CPT1B

107. Transport of 11-Octadecenoyl Carnitine into the Mitochondrial Matrix
   11-Octadecenoyl Carnitine [cytosol] ⇌ 11-Octadecenoyl Carnitine [mitochondria]
   Genes: SLC25A20

108. Transport of 11-Octadecenoyl Carnitine into the Mitochondrial Matrix
   CoA + 11-Octadecenoyl Carnitine ⇌ L-carnitine + 11-Octadecenoyl Coenzyme A  (mitochondria)
   Genes: CPT2

109. Beta Oxidation Fatty Acid, EC 4.2.1.74
   5 CoA + 4 FAD + 5 H2O + 5 NAD+ + 11-Octadecenoyl Coenzyme A → 5 acetyl-CoA + 4 FADH2 + 5 H+ + 5 NADH + octanoyl-CoA  (mitochondria)
   Genes: ACADM or ACADS

110. Fatty Acid Beta Oxidation (C18:1->C16:1), Mitochondrial
   CoA + FAD + H2O + NAD+ + 11-Octadecenoyl Coenzyme A → acetyl-CoA + FADH2 + H+ + NADH + palmitoleoyl-CoA  (mitochondria)
   Genes: ACADVL and HADHA and HADHB
   Evidence: PMID 20195903, 20490924, 17143551

111. Beta Oxidation Fatty Acid, EC 4.2.1.74
   4 CoA + 3 FAD + 4 H2O + 4 NAD+ + palmitoleoyl-CoA → 4 acetyl-CoA + 3 FADH2 + 4 H+ + 4 NADH + octanoyl-CoA  (mitochondria)
   Genes: ACADM or ACADS

112. Fatty Acid Beta Oxidation (C16:1->C14:1), Mitochondrial
   CoA + FAD + H2O + NAD+ + palmitoleoyl-CoA → acetyl-CoA + FADH2 + H+ + NADH + 7-Tetradecenoyl Coenzyme A  (mitochondria)
   Genes: ACADVL and HADHA and HADHB
   Evidence: PMID 20195903, 20490924, 17143551

113. Fatty Acid Beta Oxidation (C14:1->C12:1), Mitochondrial
   CoA + FAD + H2O + NAD+ + 7-Tetradecenoyl Coenzyme A → acetyl-CoA + FADH2 + H+ + NADH + 5-Dodecenoyl Coenzyme A  (mitochondria)
   Genes: ACADVL and HADHA and HADHB
   Evidence: PMID 20195903, 20490924, 17143551

114. Fatty Acid Beta Oxidation (C12:1->C10:1), Mitochondrial
   CoA + FAD + H2O + NAD+ + 5-Dodecenoyl Coenzyme A → acetyl-CoA + FADH2 + H+ + NADH + trans-3-decenoyl-CoA  (mitochondria)
   Genes: ACADM and ECHS1 and HADH and ACAA2
   Evidence: PMID 20195903, 20490924, 17143551

115. Fatty Acid Beta Oxidation (C14:1->C14:1Oh), Mitochondrial
   FAD + H2O + 7-Tetradecenoyl Coenzyme A → FADH2 + 3-Hydroxy Tetradecenoyl-7 Coenzyme A  (mitochondria)
   Genes: ACADVL and HADHA
   Evidence: PMID 21281499

116. Transport of 3-Hydroxytetradecenoyl Coenzyme A from Mitochondria into Cytosol
   3-Hydroxy Tetradecenoyl-7 Coenzyme A [mitochondria] ⇌ 3-Hydroxy Tetradecenoyl-7 Coenzyme A [cytosol]
   Genes: DBI
   Evidence: PMID 20511713, 11859412, 16908521, 8001684

117. Production of 3-Hydroxyhexadecenoylcoa
   FAD + H2O + palmitoleoyl-CoA → FADH2 + 3-Hydroxyhexadecenoyl Coenzyme A  (mitochondria)
   Genes: ACADVL and HADHA
   Evidence: PMID 9510849, 10657369

118. Transport of 3-Hydroxyhexadecenoylcoa from Mitochondria into the Cytosol
   3-Hydroxyhexadecenoyl Coenzyme A [mitochondria] ⇌ 3-Hydroxyhexadecenoyl Coenzyme A [cytosol]
   Genes: DBI
   Evidence: PMID 20511713, 11859412, 16908521, 8001684

119. Beta Oxidation of Fatty Acid, EC 4.2.1.74
   5 CoA + 2 FAD + 5 H2O + linolenoyl-CoA + 5 NAD+ → 5 acetyl-CoA + 2 FADH2 + 5 H+ + 5 NADH + octanoyl-CoA  (mitochondria)
   Genes: ACADM or ACADS

120. Fatty Acid Beta Oxidation (C18:3->C16:3), Mitochondrial
   CoA + FAD + H2O + linolenoyl-CoA + NAD+ → acetyl-CoA + FADH2 + H+ + NADH + 7,10,13-Hexadecatrienoyl Coenzyme A  (mitochondria)
   Genes: ACADVL and HADHA and HADHB
   Evidence: PMID 20195903, 20490924, 17143551

121. Fatty Acid Beta Oxidation (C16:3->C14:3), Mitochondrial
   CoA + FAD + H2O + NAD+ + 7,10,13-Hexadecatrienoyl Coenzyme A → acetyl-CoA + FADH2 + H+ + NADH + 5,8,11-Tetradecatrienoyl Coenzyme A  (mitochondria)
   Genes: ACADVL and HADHA and HADHB
   Evidence: PMID 20195903, 20490924, 17143551

122. Fatty Acid Beta Oxidation (C14:3->C12:3), Mitochondrial
   CoA + FAD + H2O + NAD+ + 5,8,11-Tetradecatrienoyl Coenzyme A → acetyl-CoA + FADH2 + H+ + NADH + 3,6,9-Dodecatrienoyl Coenzyme A  (mitochondria)
   Genes: ACADVL and HADHA and HADHB
   Evidence: PMID 20195903, 20490924, 17143551

123. Isomerization (C12:3), Mitochondrial
   3,6,9-Dodecatrienoyl Coenzyme A → 2,6,9-Dodecatrienoyl Coenzyme A  (mitochondria)
   Genes: ECI1
   Evidence: PMID 15351645

124. Fatty Acid Beta Oxidation (C12:3->C10:2), Mitochondrial
   CoA + H2O + NAD+ + 2,6,9-Dodecatrienoyl Coenzyme A → acetyl-CoA + H+ + NADH + 4,7-Decadienoyl Coenzyme A  (mitochondria)
   Genes: ECHS1 and HADH and ACAA2
   Evidence: PMID 20195903, 20490924, 17143551

125. Fatty Acid Beta Oxidation (C10:2->C10:3), Mitochondrial
   FAD + 4,7-Decadienoyl Coenzyme A → FADH2 + 2,4,7-Decatrienoyl Coenzyme A  (mitochondria)
   Genes: ACADM
   Evidence: PMID 15337167

126. Fatty Acid Beta Oxidation (C10:3->C10:2), Mitochondrial
   H+ + NADPH + 2,4,7-Decatrienoyl Coenzyme A → NADP+ + 3,7-Decadienoyl Coenzyme A  (mitochondria)
   Genes: DECR1
   Evidence: PMID 7818482

127. Isomerization (C10:2), Mitochondrial
   3,7-Decadienoyl Coenzyme A → 2,7-Decadienoyl Coenzyme A  (mitochondria)
   Genes: ECI1
   Evidence: PMID 15351645

128. Fatty Acid Beta Oxidation (C10:2->C8:1), Mitochondrial
   CoA + H2O + NAD+ + 2,7-Decadienoyl Coenzyme A → acetyl-CoA + H+ + NADH + 5-Octenoyl Coenzyme A  (mitochondria)
   Genes: ECHS1 and HADH and ACAA2
   Evidence: PMID 20195903, 20490924, 17143551

129. Fatty Acid Beta Oxidation (C8:1->C6:1), Mitochondrial
   CoA + FAD + H2O + NAD+ + 5-Octenoyl Coenzyme A → acetyl-CoA + FADH2 + H+ + NADH + 3-Hexenoyl Coenzyme A  (mitochondria)
   Genes: ACADM and ECHS1 and HADH and ACAA2
   Evidence: PMID 20195903, 20490924, 17143551

130. Isomerization (C6:1), Mitochondrial
   3-Hexenoyl Coenzyme A → (2E)-hexenoyl-CoA  (mitochondria)
   Genes: ECI1
   Evidence: PMID 15351645

131. Hydrolysis of 7, 10, 13-Hexadecatrienoylcoa to 7, 10, 13-Hexadecatrienoic Acid, EC 3.1.2.2
   H2O + 7,10,13-Hexadecatrienoyl Coenzyme A → CoA + H+ + (Z,Z,Z)-7,10,13-Hexadecatrienoic Acid  (mitochondria)
   Genes: ACOT7 or ACOT8 or ACOT13 or ACOT2
   Evidence: PMID 11755680 Closed in the default model.

132. Beta Oxidation Fatty Acid, EC 4.2.1.74
   5 CoA + 4 FAD + 5 H2O + 5 NAD+ + oleoyl-CoA → 5 acetyl-CoA + 4 FADH2 + 5 H+ + 5 NADH + octanoyl-CoA  (mitochondria)
   Genes: ACADM or ACADS

133. Fatty-Acid- Coenzyme A Ligase, EC 6.2.1.3
   ATP + CoA + Phytanate ⇌ AMP + phytanoyl-CoA + PPi  (cytosol)
   Genes: SLC27A2

134. Fatty-Acid- Coenzyme A Ligase (Butanoate), Mitochondrial, EC 6.2.1.2
   ATP + CoA + butyrate → AMP + butyryl-CoA + PPi  (mitochondria)
   Genes: ACSM1
   Evidence: PMID 11470804, 3297476 Closed in the default model.

135. Beta Oxidation of Long Chain Fatty Acid (Odd Chain), EC 1.3.99.3
   7 CoA + 7 FAD + 7 H2O + heptadecanoyl-CoA + 7 NAD+ → 7 acetyl-CoA + 7 FADH2 + 7 H+ + 7 NADH + propanoyl-CoA  (mitochondria)
   Genes: ACADM
   Evidence: PMID 2565344

136. Beta Oxidation of Fatty Acid, EC 4.2.1.74
   5 CoA + 3 FAD + 5 H2O + linoleoyl-CoA + 5 NAD+ → 5 acetyl-CoA + 3 FADH2 + 5 H+ + 5 NADH + octanoyl-CoA  (mitochondria)
   Genes: ACADM or ACADS

137. Beta Oxidation of Fatty Acid, EC 4.2.1.74
   (6Z,9Z)-octadecadienoyl-CoA + 5 CoA + 3 FAD + 5 H2O + 5 NAD+ → 5 acetyl-CoA + 3 FADH2 + 5 H+ + 5 NADH + octanoyl-CoA  (mitochondria)
   Genes: ACADM or ACADS

138. Beta Oxidation of Long Chain Fatty Acid, EC 4.2.1.74
   CoA + eicosanoyl-CoA + FAD + H2O + NAD+ → acetyl-CoA + FADH2 + H+ + NADH + stearoyl-CoA  (mitochondria)
   Genes: ACADM or ACADS

139. Beta Oxidation of Long Chain Fatty Acid, EC 1.3.99.3
   CoA + FAD + H2O + NAD+ + stearoyl-CoA → acetyl-CoA + FADH2 + H+ + NADH + palmitoyl-CoA  (mitochondria)
   Genes: ACADM or ACADS
   Evidence: PMID 2565344, 3035565

140. Beta Oxidation of Long Chain Fatty Acid, EC 1.3.99.3
   7 CoA + 7 FAD + 7 H2O + 7 NAD+ + palmitoyl-CoA → 8 acetyl-CoA + 7 FADH2 + 7 H+ + 7 NADH  (mitochondria)
   Genes: ACADM or ACADS
   Evidence: PMID 2565344, 3035565

141. Beta Oxidation of Long Chain Fatty Acid, EC 4.2.1.74
   4 CoA + 4 FAD + 4 H2O + 4 NAD+ + palmitoyl-CoA → 4 acetyl-CoA + 4 FADH2 + 4 H+ + 4 NADH + octanoyl-CoA  (mitochondria)
   Genes: ACADM or ACADS

142. Trans-Hexadec-2-Enoyl Coenzyme A Reductase, EC 1.3.1.38
   NADP+ + palmitoyl-CoA → (2E)-hexadecenoyl-CoA + H+ + NADPH  (mitochondria)
   Genes: PECR or MECR
   Evidence: PMID 12654921 Closed in the default model.

143. Palmitoyl Coenzyme A:Oxygen 2-Oxidoreductase, EC 1.3.99.3
   palmitoyl-CoA + ubiquinone → (2E)-hexadecenoyl-CoA + ubiquinol  (mitochondria)
   Genes: ACADVL or ACOX3 or ACADL or ACADM or ACOX1
   Evidence: PMID 17603022, 1774065, 3597357, 6240978, 7876265

144. Fatty Acid Beta Oxidation (C16->C14), Mitochondrial
   CoA + FAD + H2O + NAD+ + palmitoyl-CoA → acetyl-CoA + FADH2 + H+ + myristoyl-CoA + NADH  (mitochondria)
   Genes: ACADVL and HADHA and HADHB
   Evidence: PMID 20195903, 20490924, 17143551

145. Beta Oxidation of Long Chain Fatty Acid, EC 1.3.99.3
   6 CoA + 6 FAD + 6 H2O + myristoyl-CoA + 6 NAD+ → 7 acetyl-CoA + 6 FADH2 + 6 H+ + 6 NADH  (mitochondria)
   Genes: ACADM or ACADS
   Evidence: PMID 2565344

146. Trans-Tetradec-2-Enoyl Coenzyme A Reductase, EC 1.3.1.38
   myristoyl-CoA + NADP+ → (2E)-tetradecenoyl-CoA + H+ + NADPH  (mitochondria)
   Genes: PECR or MECR
   Evidence: PMID 12654921 Closed in the default model.

147. Acyl-CoA Oxidase, EC 1.3.3.6
   myristoyl-CoA + ubiquinone → (2E)-tetradecenoyl-CoA + ubiquinol  (mitochondria)
   Genes: ACOX3 or ACOX1
   Evidence: PMID 17603022, 1774065, 3597357, 6240978, 7876265

148. Fatty Acid Beta Oxidation (C14->C12), Mitochondrial
   CoA + FAD + H2O + myristoyl-CoA + NAD+ → acetyl-CoA + FADH2 + H+ + lauroyl-CoA + NADH  (mitochondria)
   Genes: ACADVL and HADHA and HADHB
   Evidence: PMID 20195903, 20490924, 17143551

149. Trans-Dodec-2-Enoyl Coenzyme A Reductase, EC 1.3.1.38
   lauroyl-CoA + NADP+ → (2E)-dodecenoyl-CoA + H+ + NADPH  (mitochondria)
   Genes: PECR or MECR
   Evidence: PMID 12654921 Closed in the default model.

150. Acyl-CoA Oxidase, EC 1.3.3.6
   lauroyl-CoA + ubiquinone → (2E)-dodecenoyl-CoA + ubiquinol  (mitochondria)
   Genes: ACOX3 or ACOX1
   Evidence: PMID 17603022, 1774065, 3597357, 6240978, 7876265

151. Fatty Acid Beta Oxidation (C12->C10), Mitochondrial
   CoA + FAD + H2O + lauroyl-CoA + NAD+ → acetyl-CoA + decanoyl-CoA + FADH2 + H+ + NADH  (mitochondria)
   Genes: ACADM and ECHS1 and HADH and ACAA2
   Evidence: PMID 20195903, 20490924, 17143551

152. Trans-Dec-2-Enoyl Coenzyme A Reductase, EC 1.3.1.38
   decanoyl-CoA + NADP+ → (2E)-decenoyl-CoA + H+ + NADPH  (mitochondria)
   Genes: PECR or MECR
   Evidence: PMID 12654921 Closed in the default model.

153. Fatty Acid Beta Oxidation (C10:1->C8), Mitochondrial
   (2E)-decenoyl-CoA + CoA + H2O + NAD+ → acetyl-CoA + H+ + NADH + octanoyl-CoA  (mitochondria)
   Genes: ECHS1 and HADH and ACAA2
   Evidence: PMID 20195903, 20490924, 17143551

154. Acyl-CoA Oxidase, EC 1.3.3.6
   decanoyl-CoA + ubiquinone → (2E)-decenoyl-CoA + ubiquinol  (mitochondria)
   Genes: ACOX3 or ACOX1
   Evidence: PMID 17603022, 1774065, 3597357, 6240978, 7876265

155. Fatty Acid Beta Oxidation (C10->Ohc10), Mitochondrial
   decanoyl-CoA + FAD + H2O → (S)-hydroxydecanoyl-CoA + FADH2  (mitochondria)
   Genes: ACADM and ECHS1
   Evidence: PMID 1730577, 1912723, 7318031

156. Transport of (S)-3-Hydroxydecanoyl Coenzyme A from Mitochondria into the Cytosol
   (S)-hydroxydecanoyl-CoA [mitochondria] ⇌ (S)-hydroxydecanoyl-CoA [cytosol]
   Genes: DBI
   Evidence: PMID 20511713, 11859412, 16908521, 8001684

157. Fatty Acid Beta Oxidation (C10->C8), Mitochondrial
   CoA + decanoyl-CoA + FAD + H2O + NAD+ → acetyl-CoA + FADH2 + H+ + NADH + octanoyl-CoA  (mitochondria)
   Genes: ACADM and ECHS1 and HADH and ACAA2
   Evidence: PMID 20195903, 20490924, 17143551

158. Fatty Acid Beta Oxidation (C12->Ohc12), Mitochondrial
   FAD + H2O + lauroyl-CoA → (S)-3-hydroxydodecanoyl-CoA + FADH2  (mitochondria)
   Genes: ACADM and ECHS1
   Evidence: PMID 1730577

159. Transport of (S)-3-Hydroxydodecanoyl Coenzyme A from Mitochondria into the Cytosol
   (S)-3-hydroxydodecanoyl-CoA [mitochondria] ⇌ (S)-3-hydroxydodecanoyl-CoA [cytosol]
   Genes: DBI
   Evidence: PMID 20511713, 11859412, 16908521, 8001684

160. Fatty Acid Beta Oxidation (C14->C14Oh), Mitochondrial
   FAD + H2O + myristoyl-CoA → (S)-3-hydroxytetradecanoyl-CoA + FADH2  (mitochondria)
   Genes: ACADVL and HADHA
   Evidence: PMID 11427448

161. Transport of (S)-3-Hydroxytetradecanoyl Coenzyme A from Mitochondria into the Cytosol
   (S)-3-hydroxytetradecanoyl-CoA [mitochondria] ⇌ (S)-3-hydroxytetradecanoyl-CoA [cytosol]
   Genes: DBI
   Evidence: PMID 20511713, 11859412, 16908521, 8001684

Subsystem: Fatty acid oxidation